1263048.0 (lanl/friendlyNets): Folate biosynthesis
Organism: Bacteroides intestinalis CAG:315
10 reactions and 11 genes.
The model file names no subsystems; reactions are grouped by the subsystem or pathway that their identifiers have in BiGG, VMH, KEGG or MetaCyc, so a group may be only a fragment of its pathway.

- 2,5-Diamino-6-(5'-triphosphoryl-3',4'-trihydroxy-2'-oxopentyl)- amino-4-oxopyrimidine => 7,8-Dihydroneopterin 3'-triphosphate + H2O in the cytosol. 2-Amino-4-hydroxy-6-(erythro-1,2,3-trihydroxypropyl) dihydropteridine triphosphate hydrolase (EC 3.5.4.16), encoded by CDD97974.1.
- 3 H2O + 7,8-Dihydroneopterin 3'-triphosphate => Dihydroneopterin + 3 Phosphate + 3 H+ in the cytosol. 2-Amino-4-hydroxy-6-(erythro-1,2,3-trihydroxypropyl) dihydropteridine triphosphate phosphohydrolase (alkaline optimum) (EC 3.1.3.1), encoded by CDD96421.1 or CDD97276.1.
- 6-hydroxymethyl dihydropterin + ATP => AMP + H+ + 2-Amino-4-hydroxy-6-hydroxymethyl-7-8-dihydropteridinediphosphate in the cytosol. ATP:2-amino-4-hydroxy-6-hydroxymethyl-7,8-dihydropteridine 6'-pyrophosphotransferase (EC 2.7.6.3), encoded by CDD94545.1 or CDD97951.1.
- ABEE + 2-Amino-4-hydroxy-6-hydroxymethyl-7-8-dihydropteridinediphosphate => PPi + H+ + Dihydropteroate in the cytosol. 2-amino-4-hydroxy-6-hydroxymethyl-7,8-dihydropteridine-diphosphate:4-aminobenzoate 2-amino-4-hydroxydihydropteridine-6-methenyltransferase (EC 2.5.1.15), encoded by CDD94545.1 or CDD97951.1 or CDD97253.1.
- ABEE + 6-hydroxymethyl dihydropterin <=> H2O + Dihydropteroate in the cytosol. 2-amino-4-hydroxy-6-hydroxymethyl-7,8-dihydropteridine:4-aminobenzoate 2-amino-4-hydroxydihydropteridine-6-methenyltransferase (EC 2.5.1.15), encoded by CDD94545.1 or CDD97951.1 or CDD97253.1.
- ATP + L-Glutamate + Dihydropteroate => ADP + Phosphate + H+ + Dihydrofolate in the cytosol. 7,8-dihydropteroate:L-glutamate ligase (ADP-forming) (EC 6.3.2.12, 6.3.2.17), encoded by CDD96560.1 and CDD96560.1.
- L-Glutamine + Chorismate <=> L-Glutamate + ADC in the cytosol. chorismate:L-glutamine aminotransferase (EC 2.6.1.85), encoded by CDD91783.1 or CDD95627.1.
- ATP + L-Glutamate + Tetrahydrofolate => THF-L-glutamate + ADP + Phosphate + H+ in the cytosol. Tetrahydrofolate:L-glutamate gamma-ligase (ADP-forming) (EC 6.3.2.17), encoded by CDD96560.1.
- ADC => Pyruvate + H+ + ABEE in the cytosol. 4-amino-4-deoxychorismate pyruvate-lyase (EC 4.1.3.38), encoded by CDD91785.1.
- Base Q + 2 NADP <=> 7-Cyano-7-deazaguanine + 2 NADPH + 3 H+ in the cytosol. 7-aminomethyl-7-carbaguanine:NADP+ oxidoreductase (EC 1.7.1.13), encoded by CDD96220.1.

Genes: CDD94545.1, CDD97951.1, CDD97253.1, CDD97974.1, CDD96421.1, CDD97276.1, CDD91785.1, CDD91783.1, CDD95627.1, CDD96560.1, CDD96220.1